One subsystem of GCF_001421965 (apachecolab/GEM-Generation-Pipeline), a genome-scale metabolic model of an organism or community that the file does not name: 7 reactions and 10 genes.
The model file names no subsystems; reactions are grouped by the subsystem or pathway that their identifiers have in BiGG, VMH, KEGG or MetaCyc, so a group may be only a fragment of its pathway.

- L-Alanine ⇌ D-Alanine in the cytosol. Alanine racemase (EC 5.1.1.1), encoded by WP_055995662.1 or WP_055996473.1 or WP_055998596.1.
- D-Alanine + FAD + H2O → FADH2 + Ammonium + Pyruvate in the cytosol. D-Amino acid dehydrogenase (EC 1.4.99.1), encoded by WP_055995665.1.
- 2-Oxoglutarate + L-Alanine ⇌ L-Glutamate + Pyruvate in the cytosol. L-alanine transaminase (EC 2.6.1.2), encoded by WP_056002019.1.
- 2-Oxoglutarate + L-Aspartate ⇌ L-Glutamate + Oxaloacetate in the cytosol. Aspartate transaminase (EC 2.6.1.1), encoded by WP_055998924.1 or WP_055999222.1.
- L-Asparagine + H2O → L-Aspartate + Ammonium in the cytosol. L-asparaginase (EC 3.5.1.1, 3.5.1.38, 3.5.5.4), encoded by WP_055995791.1.
- L-Aspartate + ATP + L-Glutamine + H2O → AMP + L-Asparagine + L-Glutamate + H+ + Diphosphate in the cytosol. Asparagine synthase (glutamine-hydrolysing) (EC 6.3.5.4), encoded by WP_055994412.1.
- L-Aspartate + H2O + O2 → Hydrogen peroxide + Ammonium + Oxaloacetate in the cytosol. L-aspartate oxidase (EC 1.4.3.16, 1.4.3.2), encoded by WP_056001051.1.

Subsystem: Alanine and Aspartate Metabolism